Transport, Inner Membrane in Glaesserella parasuis SH0165
Subsystem of KBase model GCF_000021885.1, a genome-scale metabolic model of Glaesserella parasuis SH0165. It holds 27 reactions and 38 genes.
The model file names no subsystems; reactions are grouped by the subsystem or pathway that their identifiers have in BiGG, VMH, KEGG or MetaCyc, so a group may be only a fragment of its pathway.

reaction | equation | compartment | EC | gene rule | PMID
D-galactose transport via ABC system | H2O [cytosol] + ATP [cytosol] + Galactose [extracellular space] -> ADP [cytosol] + Phosphate [cytosol] + H+ [cytosol] + Galactose [cytosol] | several | - | HAPS_RS02185 and HAPS_RS02180 and HAPS_RS02190 | -
D-glucosamine transport via PEP:Pyr PTS | Phosphoenolpyruvate [cytosol] + GLUM [extracellular space] <-> Pyruvate [cytosol] + D-Glucosamine phosphate [cytosol] | several | - | HAPS_RS04660 | -
D-fructose transport via PEP:Pyr PTS | Phosphoenolpyruvate [cytosol] + D-Fructose [extracellular space] <-> Pyruvate [cytosol] + D-fructose-1-phosphate [cytosol] | several | - | HAPS_RS04660 | -
mannitol transport via PEP:Pyr PTS | Phosphoenolpyruvate [cytosol] + D-Mannitol [extracellular space] <-> Pyruvate [cytosol] + D-mannitol-1-phosphate [cytosol] | several | - | HAPS_RS04660 | -
maltose transport via PEP:Pyr PTS | Phosphoenolpyruvate [cytosol] + Maltose [extracellular space] <-> Pyruvate [cytosol] + maltose-6-phosphate [cytosol] | several | - | HAPS_RS04660 | -
sucrose transport via PEP:Pyr PTS | Phosphoenolpyruvate [cytosol] + Sucrose [extracellular space] <-> Pyruvate [cytosol] + 6-Phosphosucrose [cytosol] | several | - | HAPS_RS04905 and HAPS_RS04660 | -
Galactitol transport via PEP:Pyr PTS | Phosphoenolpyruvate [cytosol] + Dulcose [extracellular space] <-> Pyruvate [cytosol] + Galactitol 1-phosphate [cytosol] | several | - | HAPS_RS04660 | -
N-Acetyl-D-glucosamine transport via PEP:Pyr PTS | Phosphoenolpyruvate [cytosol] + N-Acetyl-D-glucosamine [extracellular space] <-> Pyruvate [cytosol] + N-Acetyl-D-glucosamine 6-phosphate [cytosol] | several | - | HAPS_RS10145 and HAPS_RS04660 | -
arbutin transport via PEP:Pyr PTS | Phosphoenolpyruvate [cytosol] + Ursin [extracellular space] <-> Pyruvate [cytosol] + Arbutin-6P [cytosol] | several | - | HAPS_RS04660 | -
D-sorbitol transport via PEP:Pyr PTS | Phosphoenolpyruvate [cytosol] + Sorbitol [extracellular space] <-> Pyruvate [cytosol] + Sorbitol 6-phosphate [cytosol] | several | - | HAPS_RS04660 | -
D-mannose transport via PEP:Pyr PTS | Phosphoenolpyruvate [cytosol] + D-Mannose [extracellular space] <-> Pyruvate [cytosol] + D-mannose-6-phosphate [cytosol] | several | - | HAPS_RS08405 or (HAPS_RS08410 and HAPS_RS08415 and HAPS_RS04660) | -
D-glucose transport via PEP:Pyr PTS | D-Glucose [extracellular space] + Phosphoenolpyruvate [cytosol] <-> Pyruvate [cytosol] + D-glucose-6-phosphate [cytosol] | several | - | (HAPS_RS06060 and HAPS_RS04655) or (HAPS_RS04660 and HAPS_RS06060 and HAPS_RS04655) | -
trehalose transport via PEP:Pyr PTS | Phosphoenolpyruvate [cytosol] + TRHL [extracellular space] <-> Pyruvate [cytosol] + Trehalose 6-phosphate [cytosol] | several | - | HAPS_RS04660 | -
Na+/glutamate symport | L-Glutamate [extracellular space] + Na+ [extracellular space] <-> L-Glutamate [cytosol] + Na+ [cytosol] | several | - | HAPS_RS00800 | -
nonpolar-amino-acid-transporting ATPase | H2O [cytosol] + ATP [cytosol] + L-Methionine [extracellular space] -> ADP [cytosol] + Phosphate [cytosol] + L-Methionine [cytosol] + H+ [cytosol] | several | 3.6.3.22 | HAPS_RS02205 and HAPS_RS02200 and HAPS_RS02195 | -
spermidine transport via ABC system | H2O [cytosol] + ATP [cytosol] + Spermidine [extracellular space] -> ADP [cytosol] + Phosphate [cytosol] + H+ [cytosol] + Spermidine [cytosol] | several | 3.6.3.31 | HAPS_RS00415 and HAPS_RS03900 and HAPS_RS03890 and HAPS_RS03895 and HAPS_RS08310 and HAPS_RS06515 | -
Pantothenate sodium symporter | PAN [extracellular space] + Na+ [extracellular space] <-> PAN [cytosol] + Na+ [cytosol] | several | - | HAPS_RS10070 | -
D-methionine transport via ABC system | H2O [cytosol] + ATP [cytosol] + D-Methionine [extracellular space] -> ADP [cytosol] + Phosphate [cytosol] + H+ [cytosol] + D-Methionine [cytosol] | several | 7.4.2.j | HAPS_RS02205 and HAPS_RS02200 and HAPS_RS02195 | -
putrescine transport via ABC system | H2O [cytosol] + ATP [cytosol] + Putrescine [extracellular space] -> ADP [cytosol] + Phosphate [cytosol] + H+ [cytosol] + Putrescine [cytosol] | several | 3.6.3.31 | HAPS_RS00415 and HAPS_RS03900 and HAPS_RS03890 and HAPS_RS03895 and HAPS_RS08310 and HAPS_RS06515 | -
3-phenylpropionate transport via proton symport, reversible | H+ [extracellular space] + Phenylpropanoate [extracellular space] <-> H+ [cytosol] + Phenylpropanoate [cytosol] | several | - | HAPS_RS03920 | -
ATP phosphohydrolase (disaccharide-importing) | H2O [cytosol] + ATP [cytosol] + Amylotriose [extracellular space] -> ADP [cytosol] + Phosphate [cytosol] + H+ [cytosol] + Amylotriose [cytosol] | several | 3.6.3.18 | HAPS_RS01180 and HAPS_RS01175 and HAPS_RS01190 and HAPS_RS01185 | -
Maltose-ABC transport | H2O [cytosol] + ATP [cytosol] + Maltose [extracellular space] -> ADP [cytosol] + Phosphate [cytosol] + H+ [cytosol] + Maltose [cytosol] | several | 3.6.3.18, 3.6.3.19, 3.A.1.1.- | HAPS_RS01190 or (HAPS_RS01180 and HAPS_RS01175 and HAPS_RS01185) | -
formate transport in via proton symport | Formate [extracellular space] + H+ [extracellular space] <-> Formate [cytosol] + H+ [cytosol] | several | - | HAPS_RS00775 | -
ATP phosphohydrolase (polar-amino-acid-importing) | H2O [cytosol] + ATP [cytosol] + L-Arginine [extracellular space] -> ADP [cytosol] + Phosphate [cytosol] + L-Arginine [cytosol] + H+ [cytosol] | several | 3.6.3.21, 3.A.1.3.- | HAPS_RS05165 or HAPS_RS05175 or HAPS_RS05160 | -
monosaccharide-transporting ATPase | H2O [cytosol] + ATP [cytosol] + D-Ribose [extracellular space] -> ADP [cytosol] + Phosphate [cytosol] + H+ [cytosol] + D-Ribose [cytosol] | several | 3.6.3.17 | HAPS_RS07905 and HAPS_RS07915 and HAPS_RS08385 and HAPS_RS07900 and HAPS_RS07910 | -
maltohexaose transport via ABC system | H2O [cytosol] + ATP [cytosol] + Maltohexaose [extracellular space] -> ADP [cytosol] + Phosphate [cytosol] + H+ [cytosol] + Maltohexaose [cytosol] | several | - | HAPS_RS01180 or HAPS_RS01175 or HAPS_RS01190 or HAPS_RS01185 | -
thiamine transport via ABC system | H2O [cytosol] + ATP [cytosol] + Thiamin [extracellular space] -> ADP [cytosol] + Phosphate [cytosol] + H+ [cytosol] + Thiamin [cytosol] | several | 7.6.2.p | HAPS_RS05275 and HAPS_RS06095 | -

Genes: HAPS_RS02185, HAPS_RS02180, HAPS_RS02190, HAPS_RS04660, HAPS_RS00800, HAPS_RS02205, HAPS_RS02200, HAPS_RS02195, HAPS_RS04905, HAPS_RS00415, HAPS_RS03900, HAPS_RS03890, HAPS_RS03895, HAPS_RS08310, HAPS_RS06515, HAPS_RS10070, HAPS_RS10145, HAPS_RS03920, HAPS_RS01180, HAPS_RS01175, HAPS_RS01190, HAPS_RS01185, HAPS_RS08405, HAPS_RS08410, HAPS_RS08415, HAPS_RS00775, HAPS_RS06060, HAPS_RS04655, HAPS_RS05165, HAPS_RS05175, HAPS_RS05160, HAPS_RS07905, HAPS_RS07915, HAPS_RS08385, HAPS_RS07900, HAPS_RS07910, HAPS_RS05275, HAPS_RS06095